# Glycerophospholipid metabolism - Bartonella tribocorum CIP 105476
KEGG pathway btr00564
Organism: Bartonella tribocorum CIP 105476 (Prokaryotes > Bacteria > Alphaproteobacteria > Bartonella)
Derived from the reference map by orthology, which does not show that the pathway is active here.
Class: Metabolism > Lipid metabolism

Phosphatidylethanolamine (PE) biosynthesis, PA => PS => PE (module M00093, complete in this genome):
1. Phosphatidate => CDP-diacylglycerol. CTP + Phosphatidate <=> Diphosphate + CDP-diacylglycerol (R01799, EC 2.7.7.41). Catalysed by phosphatidate cytidylyltransferase: cdsA (BT_0916).
2. CDP-diacylglycerol => Phosphatidylserine. CDP-diacylglycerol + L-Serine <=> CMP + Phosphatidylserine (R01800, EC 2.7.8.8). Catalysed by CDP-diacylglycerol---serine O-phosphatidyltransferase: pssA (BT_0804).
3. Phosphatidylserine => Phosphatidylethanolamine. Phosphatidylserine <=> Phosphatidylethanolamine + CO2 (R02055, EC 4.1.1.65). Catalysed by phosphatidylserine decarboxylase: psd (BT_0803).

Further reactions:
sn-Glycero-3-phosphocholine => sn-Glycerol 3-phosphate + Choline. sn-Glycero-3-phosphocholine + H2O <=> Choline + sn-Glycerol 3-phosphate (R01030, EC 3.1.4.46). Catalysed by glycerophosphoryl diester phosphodiesterase: ugpQ (BT_0202).
sn-Glycerol 3-phosphate <=> Glycerone phosphate. sn-Glycerol 3-phosphate + NAD+ <=> Glycerone phosphate + NADH + H+ (R00842, EC 1.1.1.94). Catalysed by glycerol-3-phosphate dehydrogenase (NAD(P)+): gpsA (BT_0137).
1-Acyl-sn-glycerol 3-phosphate => Phosphatidate. Phosphatidate + CoA <=> 1-Acyl-sn-glycerol 3-phosphate + Acyl-CoA (R02241, EC 2.3.1.51). Catalysed by 1-acyl-sn-glycerol-3-phosphate acyltransferase: plsC (BT_2649).
sn-Glycerol 3-phosphate <=> Glycerone phosphate. sn-Glycerol 3-phosphate + NADP+ <=> Glycerone phosphate + NADPH + H+ (R00844, EC 1.1.1.94). Catalysed by glycerol-3-phosphate dehydrogenase (NAD(P)+): gpsA.
sn-Glycerol 3-phosphate <=> Glycerone phosphate. sn-Glycerol 3-phosphate + FAD <=> Glycerone phosphate + FADH2 (R00848, EC 1.1.5.3). Catalysed by glycerol-3-phosphate dehydrogenase: glpD (BT_1126).
sn-Glycerol 3-phosphate => 1-Acyl-sn-glycerol 3-phosphate. Acyl phosphate + sn-Glycerol 3-phosphate <=> 1-Acyl-sn-glycerol 3-phosphate + Orthophosphate (R12241, EC 2.3.1.275). Catalysed by acyl phosphate:glycerol-3-phosphate acyltransferase: BT_1137.
sn-Glycero-3-phosphoethanolamine => Ethanolamine + sn-Glycerol 3-phosphate. sn-Glycero-3-phosphoethanolamine + H2O <=> Ethanolamine + sn-Glycerol 3-phosphate (R01470, EC 3.1.4.46). Catalysed by glycerophosphoryl diester phosphodiesterase: ugpQ.
CDP-diacylglycerol => Phosphatidylglycerophosphate. CDP-diacylglycerol + sn-Glycerol 3-phosphate <=> CMP + Phosphatidylglycerophosphate (R01801, EC 2.7.8.5). Catalysed by CDP-diacylglycerol---glycerol-3-phosphate 3-phosphatidyltransferase: pgsA (BT_0837).
Phosphatidylglycerol => Cardiolipin. Phosphatidylglycerol + Phosphatidylethanolamine <=> Cardiolipin + Ethanolamine (R11062, EC 2.7.8.-). Catalysed by cardiolipin synthase C: BT_0198.
CDP-diacylglycerol => Phosphatidylcholine. CDP-diacylglycerol + Choline <=> CMP + Phosphatidylcholine (R05794, EC 2.7.8.24). Catalysed by phosphatidylcholine synthase: BT_1173.

Other genes on the map:
BT_1334: lysophospholipase L2 [K01048; EC 3.1.1.5]

Modules complete in this genome:
Phosphatidylethanolamine (PE) biosynthesis, PA => PS => PE (M00093)
